A KEGG organism pathway
Organism: Streptococcus dysgalactiae subsp. equisimilis 167 (Prokaryotes > Bacteria > Bacilli > Streptococcus)
Projected from a reference pathway through KEGG orthologs, so not all of it need apply to this organism.

Reaction sequence 1 (genes listed for only part of it)
Step 1: D-Glucose 1-phosphate => UDP-glucose. UTP + D-Glucose 1-phosphate <=> Diphosphate + UDP-glucose (R00289, EC 2.7.7.9). Catalysed by UTP--glucose-1-phosphate uridylyltransferase: hasC (SDSE167_2052).
Step 2: UDP-glucose => Amylose. Reaction R00292. No gene is listed for this step.
Step 3: From the substrate of step 1: D-Glucose 1-phosphate => ADP-glucose. ATP + D-Glucose 1-phosphate <=> Diphosphate + ADP-glucose (R00948, EC 2.7.7.27). Catalysed by glucose-1-phosphate adenylyltransferase: glgC (SDSE167_0780), glgC (SDSE167_0781).
Step 4: ADP-glucose => Amylose. ADP-glucose + Amylose <=> ADP + Amylose (R02421, EC 2.4.1.21). Catalysed by starch synthase: glgA (SDSE167_0782).
Step 5: Amylose <=> Starch (R02110, EC 2.4.1.18). Catalysed by 1,4-alpha-glucan branching enzyme: glgB (SDSE167_0779).

Reaction sequence 2
Step 1: Starch => D-Glucose 1-phosphate. Starch + Orthophosphate <=> Amylose + D-Glucose 1-phosphate (R02111, EC 2.4.1.1). Catalysed by glycogen phosphorylase: glgP (SDSE167_1420); 4-alpha-glucanotransferase: malQ (SDSE167_1421); pullulanase: pulA (SDSE167_0778).
Step 2: D-Glucose 1-phosphate <=> D-Glucose 6-phosphate (R08639, EC 5.4.2.2). Catalysed by phosphoglucomutase: SDSE167_1599, pgmA (SDSE167_1148).

Further reactions
- D-Glucose => D-Glucose 6-phosphate. ATP + D-Glucose <=> ADP + D-Glucose 6-phosphate (R00299, EC 2.7.1.2). Catalysed by glucokinase: glcK (SDSE167_1629).
- D-Glucose 6-phosphate <=> D-Fructose 6-phosphate (R00771, EC 5.3.1.9). Catalysed by glucose-6-phosphate isomerase: pgi (SDSE167_2064).
- alpha,alpha'-Trehalose 6-phosphate => D-Glucose + D-Glucose 6-phosphate. H2O + alpha,alpha'-Trehalose 6-phosphate <=> D-Glucose + D-Glucose 6-phosphate (R00837, EC 3.2.1.93). Catalysed by trehalose-6-phosphate hydrolase: dexS (SDSE167_2167).
- alpha,alpha-Trehalose => alpha,alpha'-Trehalose 6-phosphate. alpha,alpha-Trehalose + Protein N(pi)-phospho-L-histidine <=> alpha,alpha'-Trehalose 6-phosphate + Protein histidine (R02780, EC 2.7.1.201). Catalysed by trehalose PTS system EIIBC or EIIBCA component: SDSE167_2168.
- Cellobiose => 6-Phospho-beta-D-glucosyl-(1,4)-D-glucose. Protein N(pi)-phospho-L-histidine + Cellobiose <=> Protein histidine + 6-Phospho-beta-D-glucosyl-(1,4)-D-glucose (R11172, EC 2.7.1.205). Catalysed by cellobiose PTS system EIIA component: SDSE167_1446, SDSE167_0188; cellobiose PTS system EIIB component: SDSE167_1447, SDSE167_0189; cellobiose PTS system EIIC component: SDSE167_1444, SDSE167_0190.
- 6-Phospho-beta-D-glucosyl-(1,4)-D-glucose => D-Glucose 6-phosphate + D-Glucose. 6-Phospho-beta-D-glucosyl-(1,4)-D-glucose + H2O <=> D-Glucose + D-Glucose 6-phosphate (R00839, EC 3.2.1.86). Catalysed by 6-phospho-beta-glucosidase: SDSE167_1708, SDSE167_1450, bglA (SDSE167_0636).
- Starch <=> Dextrin + Maltose (R02112, EC 3.2.1.1, 3.2.1.133). Catalysed by alpha-amylase: amyE (SDSE167_0351), amyE (SDSE167_0352), amyS (SDSE167_0599); cyclomaltodextrinase / maltogenic alpha-amylase / neopullulanase: amyB (SDSE167_1432).
- Maltose => D-Glucose. Maltose + H2O <=> 2 D-Glucose (R00028, EC 3.2.1.20). Catalysed by alpha-glucosidase: SDSE167_1958.
- Maltose => Maltose 6'-phosphate. Protein N(pi)-phospho-L-histidine + Maltose <=> Protein histidine + Maltose 6'-phosphate (R04111, EC 2.7.1.208). Catalysed by maltose PTS system EIICB or EIICBA component: SDSE167_0228.
- Maltose 6'-phosphate => Maltose. Maltose 6'-phosphate + H2O <=> Maltose + Orthophosphate (R10486, EC 3.1.3.90). Catalysed by maltose 6'-phosphate phosphatase: rgfB (SDSE167_0229).
- Maltose => D-Glucose + Amylose. Amylose + n D-Glucose <=> n Maltose (R05196, EC 2.4.1.25). Catalysed by 4-alpha-glucanotransferase: malQ.
- Cyclomaltodextrin => Maltodextrin. Cyclomaltodextrin + H2O <=> Maltodextrin (R03122, EC 3.2.1.54). Catalysed by cyclomaltodextrinase / maltogenic alpha-amylase / neopullulanase: amyB.
- Maltodextrin => Maltose. Maltodextrin + H2O <=> Maltose (R11262, EC 3.2.1.1, 3.2.1.133). Catalysed by alpha-amylase: amyE, amyS; cyclomaltodextrinase / maltogenic alpha-amylase / neopullulanase: amyB.
- Sucrose => D-Glucose + D-Fructose. Sucrose + H2O <=> D-Fructose + D-Glucose (R00801, EC 3.2.1.20, 3.2.1.26). Catalysed by alpha-glucosidase: SDSE167_1958; beta-fructofuranosidase: scrB (SDSE167_1930).
- D-Fructose => D-Fructose 6-phosphate. ATP + D-Fructose <=> ADP + D-Fructose 6-phosphate (R00760, EC 2.7.1.4). Catalysed by fructokinase: scrK (SDSE167_1928).
- Sucrose => Sucrose 6-phosphate. Sucrose + Protein N(pi)-phospho-L-histidine <=> Sucrose 6-phosphate + Protein histidine (R00811, EC 2.7.1.211). Catalysed by sucrose PTS system EIIBCA or EIIBC component: scrA (SDSE167_1929).
- Sucrose 6-phosphate => D-Fructose + D-Glucose 6-phosphate. Sucrose 6-phosphate + H2O <=> D-Fructose + D-Glucose 6-phosphate (R03921, EC 3.2.1.26). Catalysed by beta-fructofuranosidase: scrB.

Name of this pathway: Starch and sucrose metabolism - Streptococcus dysgalactiae subsp. equisimilis 167
KEGG pathway sdq00500
Class: Metabolism > Carbohydrate metabolism

Modules complete in this genome
- Glycogen degradation, glycogen => glucose-6P (M00855)
- Glycogen biosynthesis, glucose-1P => glycogen/starch (M00854)
